Fatty acid synthesis in Acinetobacter baumannii 6013113 (part 2 of 2)
Subsystem of AGORA2 Acinetobacter baumannii 6013113, a genome-scale metabolic model of Acinetobacter baumannii 6013113, version 2.01. It holds 131 reactions and 29 genes.

72. 10-methyl-3-oxo-dodecanoyl-ACPNADP+ oxidoreductase (3OAR10M12), EC 1.1.1.100
   10-methyl-3-oxo-dodecanoyl-ACP + H+ + NADPH ⇌ 10-methyl-3-hydroxy-dodecanoyl-ACP + NADP+  (cytosol)
   Genes: Acinetobacter_baumannii_6013113__.RAST.CDS.3082 or Acinetobacter_baumannii_6013113__.RAST.CDS.1212 or Acinetobacter_baumannii_6013113__.RAST.CDS.3905 or Acinetobacter_baumannii_6013113__.RAST.CDS.3096 or Acinetobacter_baumannii_6013113__.RAST.CDS.3455 or Acinetobacter_baumannii_6013113__.RAST.CDS.2714
   MetaNetX MNXR27646

73. 10-methyl-3-hydroxy-dodecanoyl-ACP hydro-lyase (3HAD10M12), EC 4.2.1.59
   10-methyl-3-hydroxy-dodecanoyl-ACP → 10-methyl-trans-dodec-2-enoyl-ACP + H2O  (cytosol)
   MetaNetX MNXR27647

74. 10-methyl-trans-dodec-2-enoyl-ACPNAD+ oxidoreductase (A-specific) (EAR10M12x), EC 1.3.1.9
   10-methyl-trans-dodec-2-enoyl-ACP + H+ + NADH → 10-methyl-dodecanoyl-ACP + NAD+  (cytosol)
   Genes: Acinetobacter_baumannii_6013113__.RAST.CDS.451
   MetaNetX MNXR27710

75. 4-methyl-pentanoyl-ACPmalonyl-[acyl-carrier-protein] C-acyltransferase (decarboxylating) (3OAS4M5), EC 2.3.1.41
   4-methyl-pentanoyl-ACP + H+ + Malonyl-[acyl-carrier protein] → 6-methyl-3-oxo-heptanoyl-ACP + acyl carrier protein + CO2  (cytosol)
   Genes: unknown gene and Acinetobacter_baumannii_6013113__.RAST.CDS.1361
   MetaNetX MNXR47569

76. 6-methyl-3-oxo-heptanoyl-ACPNADP+ oxidoreductase (3OAR6M7), EC 1.1.1.100
   6-methyl-3-oxo-heptanoyl-ACP + H+ + NADPH ⇌ 6-methyl-3-hydroxy-heptanoyl-ACP + NADP+  (cytosol)
   Genes: Acinetobacter_baumannii_6013113__.RAST.CDS.2714 or Acinetobacter_baumannii_6013113__.RAST.CDS.3905 or Acinetobacter_baumannii_6013113__.RAST.CDS.3455 or Acinetobacter_baumannii_6013113__.RAST.CDS.3096 or Acinetobacter_baumannii_6013113__.RAST.CDS.1212 or Acinetobacter_baumannii_6013113__.RAST.CDS.3082
   MetaNetX MNXR27688

77. 3-oxoacyl-[acyl-carrier-protein] synthase (n-C6:0) (3OAS60), EC 2.3.1.41
   Butyryl-ACP (n-C4:0ACP) + H+ + Malonyl-[acyl-carrier protein] → 3-Oxohexanoyl-[acyl-carrier protein] + acyl carrier protein + CO2  (cytosol)
   Genes: (Acinetobacter_baumannii_6013113__.RAST.CDS.1361 and unknown gene) or Acinetobacter_baumannii_6013113__.RAST.CDS.1669
   MetaNetX MNXR81385

78. 3-oxoacyl-[acyl-carrier-protein] reductase (n-C6:0) (3OAR60), EC 1.1.1.100
   3-Oxohexanoyl-[acyl-carrier protein] + H+ + NADPH ⇌ (R)-3-Hydroxyhexanoyl-[acyl-carrier protein] + NADP+  (cytosol)
   Genes: Acinetobacter_baumannii_6013113__.RAST.CDS.3096 or Acinetobacter_baumannii_6013113__.RAST.CDS.3905 or Acinetobacter_baumannii_6013113__.RAST.CDS.3455 or Acinetobacter_baumannii_6013113__.RAST.CDS.1212 or Acinetobacter_baumannii_6013113__.RAST.CDS.3082 or Acinetobacter_baumannii_6013113__.RAST.CDS.2714
   MetaNetX MNXR68190

79. 3-hydroxyacyl-[acyl-carrier-protein] dehydratase (n-C6:0) (3HAD60), EC 4.2.1.59
   (R)-3-Hydroxyhexanoyl-[acyl-carrier protein] → H2O + trans-Hex-2-enoyl-[acyl-carrier protein]  (cytosol)
   MetaNetX MNXR68177

80. enoyl-[acyl-carrier-protein] reductase (NADH) (n-C6:0) (EAR60x), EC 1.3.1.9
   H+ + NADH + trans-Hex-2-enoyl-[acyl-carrier protein] → Hexanoyl-ACP (n-C6:0ACP) + NAD+  (cytosol)
   Genes: Acinetobacter_baumannii_6013113__.RAST.CDS.451
   MetaNetX MNXR68780

81. 3-oxoacyl-[acyl-carrier-protein] synthase (n-C8:0) (3OAS80), EC 2.3.1.41
   H+ + Hexanoyl-ACP (n-C6:0ACP) + Malonyl-[acyl-carrier protein] → 3-Oxooctanoyl-[acyl-carrier protein] + acyl carrier protein + CO2  (cytosol)
   Genes: (Acinetobacter_baumannii_6013113__.RAST.CDS.1361 and unknown gene) or Acinetobacter_baumannii_6013113__.RAST.CDS.1669
   MetaNetX MNXR81386

82. 3-oxoacyl-[acyl-carrier-protein] reductase (n-C8:0) (3OAR80), EC 1.1.1.100
   3-Oxooctanoyl-[acyl-carrier protein] + H+ + NADPH ⇌ (R)-3-Hydroxyoctanoyl-[acyl-carrier protein] + NADP+  (cytosol)
   Genes: Acinetobacter_baumannii_6013113__.RAST.CDS.2714 or Acinetobacter_baumannii_6013113__.RAST.CDS.3082 or Acinetobacter_baumannii_6013113__.RAST.CDS.1212 or Acinetobacter_baumannii_6013113__.RAST.CDS.3455 or Acinetobacter_baumannii_6013113__.RAST.CDS.3905 or Acinetobacter_baumannii_6013113__.RAST.CDS.3096
   MetaNetX MNXR68191

83. 3-hydroxyacyl-[acyl-carrier-protein] dehydratase (n-C8:0) (3HAD80), EC 4.2.1.59
   (R)-3-Hydroxyoctanoyl-[acyl-carrier protein] → H2O + trans-Oct-2-enoyl-[acyl-carrier protein]  (cytosol)
   MetaNetX MNXR68178

84. enoyl-[acyl-carrier-protein] reductase (NADH) (n-C8:0) (EAR80x), EC 1.3.1.9
   H+ + NADH + trans-Oct-2-enoyl-[acyl-carrier protein] → NAD+ + Octanoyl-ACP (n-C8:0ACP)  (cytosol)
   Genes: Acinetobacter_baumannii_6013113__.RAST.CDS.451
   MetaNetX MNXR68782

85. 6-methyl-heptanoyl-ACPmalonyl-[acyl-carrier-protein] C-acyltransferase (decarboxylating) (3OAS6M7), EC 2.3.1.41
   6-methyl-heptanoyl-ACP + H+ + Malonyl-[acyl-carrier protein] → 8-methyl-3-oxo-nonanoyl-ACP + acyl carrier protein + CO2  (cytosol)
   Genes: Acinetobacter_baumannii_6013113__.RAST.CDS.1361 and unknown gene
   MetaNetX MNXR47570

86. 8-methyl-3-oxo-nonanoyl-ACPNADP+ oxidoreductase (3OAR8M9), EC 1.1.1.100
   8-methyl-3-oxo-nonanoyl-ACP + H+ + NADPH ⇌ 8-methyl-3-hydroxy-nonanoyl-ACP + NADP+  (cytosol)
   Genes: Acinetobacter_baumannii_6013113__.RAST.CDS.2714 or Acinetobacter_baumannii_6013113__.RAST.CDS.3905 or Acinetobacter_baumannii_6013113__.RAST.CDS.3455 or Acinetobacter_baumannii_6013113__.RAST.CDS.3096 or Acinetobacter_baumannii_6013113__.RAST.CDS.1212 or Acinetobacter_baumannii_6013113__.RAST.CDS.3082
   MetaNetX MNXR27692

87. 8-methyl-nonanoyl-ACPmalonyl-[acyl-carrier-protein] C-acyltransferase (decarboxylating) (3OAS8M9), EC 2.3.1.41
   8-methyl-nonanoyl-ACP + H+ + Malonyl-[acyl-carrier protein] → 10-methyl-3-oxo-undecanoyl-ACP + acyl carrier protein + CO2  (cytosol)
   Genes: Acinetobacter_baumannii_6013113__.RAST.CDS.1361 and unknown gene
   MetaNetX MNXR47571

88. 10-methyl-3-oxo-undecanoyl-ACPNADP+ oxidoreductase (3OAR10M11), EC 1.1.1.100
   10-methyl-3-oxo-undecanoyl-ACP + H+ + NADPH ⇌ 10-methyl-3-hydroxy-undecanoyl-ACP + NADP+  (cytosol)
   Genes: Acinetobacter_baumannii_6013113__.RAST.CDS.2714 or Acinetobacter_baumannii_6013113__.RAST.CDS.3082 or Acinetobacter_baumannii_6013113__.RAST.CDS.1212 or Acinetobacter_baumannii_6013113__.RAST.CDS.3455 or Acinetobacter_baumannii_6013113__.RAST.CDS.3905 or Acinetobacter_baumannii_6013113__.RAST.CDS.3096
   MetaNetX MNXR27696

89. beta-ketoacyl-ACP synthase (KAS14), EC 2.3.1.41
   Acetyl-ACP + H+ + Malonyl-[acyl-carrier protein] → acyl carrier protein + Acetoacetyl-ACP + CO2  (cytosol)
   Genes: (unknown gene and Acinetobacter_baumannii_6013113__.RAST.CDS.1361) or Acinetobacter_baumannii_6013113__.RAST.CDS.1669
   MetaNetX MNXR83172

90. 3-oxoacyl-[acyl-carrier-protein] reductase (n-C4:0) (3OAR40), EC 1.1.1.100
   Acetoacetyl-ACP + H+ + NADPH ⇌ (3R)-3-Hydroxyacyl-[acyl-carrier protein] + NADP+  (cytosol)
   Genes: Acinetobacter_baumannii_6013113__.RAST.CDS.1212 or Acinetobacter_baumannii_6013113__.RAST.CDS.3082 or Acinetobacter_baumannii_6013113__.RAST.CDS.3096 or Acinetobacter_baumannii_6013113__.RAST.CDS.3905 or Acinetobacter_baumannii_6013113__.RAST.CDS.3455 or Acinetobacter_baumannii_6013113__.RAST.CDS.2714
   MetaNetX MNXR74285

91. 3-hydroxyacyl-[acyl-carrier-protein] dehydratase (n-C4:0) (3HAD40), EC 4.2.1.59
   (3R)-3-Hydroxyacyl-[acyl-carrier protein] → But-2-enoyl-[acyl-carrier protein] + H2O  (cytosol)
   MetaNetX MNXR71008

92. enoyl-[acyl-carrier-protein] reductase (NADH) (n-C4:0) (EAR40x), EC 1.3.1.9
   But-2-enoyl-[acyl-carrier protein] + H+ + NADH → Butyryl-ACP (n-C4:0ACP) + NAD+  (cytosol)
   Genes: Acinetobacter_baumannii_6013113__.RAST.CDS.451

93. 12-methyl-trans-tridec-2-enoyl-ACPNAD+ oxidoreductase (A-specific) (EAR12M13x), EC 1.3.1.9
   12-methyl-trans-tridec-2-enoyl-ACP + H+ + NADH → 12-methyl-tridecanoyl-ACP + NAD+  (cytosol)
   Genes: Acinetobacter_baumannii_6013113__.RAST.CDS.451
   MetaNetX MNXR27723

94. 14-methyl-trans-pentadec-2-enoyl-ACPNAD+ oxidoreductase (A-specific) (EAR14M15x), EC 1.3.1.9
   14-methyl-trans-pentadec-2-enoyl-ACP + H+ + NADH → 14-methyl-pentadecanoyl-ACP + NAD+  (cytosol)
   Genes: Acinetobacter_baumannii_6013113__.RAST.CDS.451
   MetaNetX MNXR27724

95. enoyl-[acyl-carrier-protein] reductase (NADH) (n-C16:0) (EAR160x), EC 1.3.1.9
   H+ + NADH + trans-Hexadec-2-enoyl-[acyl-carrier protein] → NAD+ + Palmitoyl-ACP (n-C16:0ACP)  (cytosol)
   Genes: Acinetobacter_baumannii_6013113__.RAST.CDS.451
   MetaNetX MNXR74372

96. 4-methyl-trans-pent-2-enoyl-ACPNAD+ oxidoreductase (A-specific) (EAR4M5x), EC 1.3.1.9
   4-methyl-trans-pent-2-enoyl-ACP + H+ + NADH → 4-methyl-pentanoyl-ACP + NAD+  (cytosol)
   Genes: Acinetobacter_baumannii_6013113__.RAST.CDS.451
   MetaNetX MNXR27719

97. 6-methyl-trans-hept-2-enoyl-ACPNAD+ oxidoreductase (A-specific) (EAR6M7x), EC 1.3.1.9
   6-methyl-trans-hept-2-enoyl-ACP + H+ + NADH → 6-methyl-heptanoyl-ACP + NAD+  (cytosol)
   Genes: Acinetobacter_baumannii_6013113__.RAST.CDS.451
   MetaNetX MNXR27720

98. 8-methyl-trans-non-2-enoyl-ACPNAD+ oxidoreductase (A-specific) (EAR8M9x), EC 1.3.1.9
   8-methyl-trans-non-2-enoyl-ACP + H+ + NADH → 8-methyl-nonanoyl-ACP + NAD+  (cytosol)
   Genes: Acinetobacter_baumannii_6013113__.RAST.CDS.451
   MetaNetX MNXR27721

99. 3-hydroxyacyl-CoA dehydratase (3-hydroxyisobutyryl-CoA) (ECOAH12), EC 4.2.1.17
   2-Methylprop-2-enoyl-CoA + H2O → (S)-3-Hydroxyisobutyryl-CoA  (cytosol)
   Genes: Acinetobacter_baumannii_6013113__.RAST.CDS.3109 or Acinetobacter_baumannii_6013113__.RAST.CDS.1314 or Acinetobacter_baumannii_6013113__.RAST.CDS.2257 or Acinetobacter_baumannii_6013113__.RAST.CDS.2412 or Acinetobacter_baumannii_6013113__.RAST.CDS.1034 or Acinetobacter_baumannii_6013113__.RAST.CDS.3722
   MetaNetX MNXR32870

100. 2-Methylprop-2-enoyl-CoA (2-Methylbut-2-enoyl-CoA) (ECOAH9), EC 4.2.1.17
   2-methylcrotonoyl-CoA(4-) + H2O ⇌ (2S,3S)-3-hydroxy-2-methylbutanoyl-CoA(4-)  (cytosol)
   Genes: (Acinetobacter_baumannii_6013113__.RAST.CDS.3722 or Acinetobacter_baumannii_6013113__.RAST.CDS.1034 or Acinetobacter_baumannii_6013113__.RAST.CDS.2412 or Acinetobacter_baumannii_6013113__.RAST.CDS.2257 or Acinetobacter_baumannii_6013113__.RAST.CDS.1314 or Acinetobacter_baumannii_6013113__.RAST.CDS.3109) or Acinetobacter_baumannii_6013113__.RAST.CDS.2796
   MetaNetX MNXR1873

101. 3-hydroxyacyl-CoA dehydrogenase (2-Methylacetoacetyl-CoA) (HACD9), EC 1.1.1.35
   (2S,3S)-3-hydroxy-2-methylbutanoyl-CoA(4-) + NAD+ ⇌ 2-methylacetoacetyl-CoA(4-) + H+ + NADH  (cytosol)
   Genes: (Acinetobacter_baumannii_6013113__.RAST.CDS.2796 or Acinetobacter_baumannii_6013113__.RAST.CDS.3727 or Acinetobacter_baumannii_6013113__.RAST.CDS.895 or Acinetobacter_baumannii_6013113__.RAST.CDS.2682 or Acinetobacter_baumannii_6013113__.RAST.CDS.1314) and Acinetobacter_baumannii_6013113__.RAST.CDS.2796
   MetaNetX MNXR2909

102. Fatty-Acid- Coenzyme A Ligase (Tetradecanoate) (FACOAL140i), EC 6.2.1.3
   ATP + CoA + tetradecanoate (n-C14:0) → AMP + Diphosphate + Tetradecanoyl-CoA (n-C14:0CoA)  (cytosol)
   Genes: Acinetobacter_baumannii_6013113__.RAST.CDS.1514 or Acinetobacter_baumannii_6013113__.RAST.CDS.3748 or Acinetobacter_baumannii_6013113__.RAST.CDS.50

103. C160 Fatty Acid Activation (FACOAL160i), EC 6.2.1.3
   ATP + CoA + Hexadecanoate (n-C16:0) → AMP + Palmitoyl-CoA (n-C16:0CoA) + Diphosphate  (cytosol)
   Genes: Acinetobacter_baumannii_6013113__.RAST.CDS.1514 or Acinetobacter_baumannii_6013113__.RAST.CDS.3748 or Acinetobacter_baumannii_6013113__.RAST.CDS.50

104. Fatty-Acid- Coenzyme A Ligase (Hexadecenoate) (FACOAL161)
   ATP + CoA + Hexadecenoate (n-C16:1) ⇌ AMP + Hexadecenoyl-CoA (n-C16:1CoA) + Diphosphate  (cytosol)
   Genes: Acinetobacter_baumannii_6013113__.RAST.CDS.50 or Acinetobacter_baumannii_6013113__.RAST.CDS.3748 or Acinetobacter_baumannii_6013113__.RAST.CDS.1514
   MetaNetX MNXR99156

105. C180 Fatty Acid Activation (FACOAL180i), EC 6.2.1.3
   ATP + CoA + octadecanoate (n-C18:0) → AMP + Diphosphate + Stearoyl-CoA (n-C18:0CoA)  (cytosol)
   Genes: Acinetobacter_baumannii_6013113__.RAST.CDS.1514 or Acinetobacter_baumannii_6013113__.RAST.CDS.50 or Acinetobacter_baumannii_6013113__.RAST.CDS.3748

106. C181 Fatty Acid Activation (FACOAL181i), EC 6.2.1.3
   ATP + CoA + octadecenoate (n-C18:1) → AMP + Octadecenoyl-CoA (n-C18:1CoA) + Diphosphate  (cytosol)
   Genes: Acinetobacter_baumannii_6013113__.RAST.CDS.1514 or Acinetobacter_baumannii_6013113__.RAST.CDS.50 or Acinetobacter_baumannii_6013113__.RAST.CDS.3748

107. fatty-acid--CoA ligase (ANTEISO15) (FACOALAI15), EC 6.2.1.3
   ATP + CoA + Fatty acid (Anteiso-C15:0) ⇌ fa4coa,Anteiso-C15:0 CoA Anteisopentadecanoyl-CoA + AMP + Diphosphate  (cytosol)
   Genes: Acinetobacter_baumannii_6013113__.RAST.CDS.1514 or Acinetobacter_baumannii_6013113__.RAST.CDS.3748 or Acinetobacter_baumannii_6013113__.RAST.CDS.50
   MetaNetX MNXR27602

108. fatty-acid--CoA ligase (ANTEISO17) (FACOALAI17), EC 6.2.1.3
   ATP + CoA + Fatty acid (Anteiso-C17:0) ⇌ fa12coa,Anteiso-C17:0 CoA Anteisoheptadecanoyl-CoA + AMP + Diphosphate  (cytosol)
   Genes: Acinetobacter_baumannii_6013113__.RAST.CDS.1514 or Acinetobacter_baumannii_6013113__.RAST.CDS.50 or Acinetobacter_baumannii_6013113__.RAST.CDS.3748
   MetaNetX MNXR27605

109. fatty-acid--CoA ligase (ISO14) (FACOALI14), EC 6.2.1.3
   ATP + CoA + Fatty acid (Iso-C14:0) ⇌ AMP + fa1coa,Iso-C14:0 CoA Isotetradecanoyl-CoA + Diphosphate  (cytosol)
   Genes: Acinetobacter_baumannii_6013113__.RAST.CDS.1514 or Acinetobacter_baumannii_6013113__.RAST.CDS.50 or Acinetobacter_baumannii_6013113__.RAST.CDS.3748
   MetaNetX MNXR27601

110. fatty-acid--CoA ligase (ISO15) (FACOALI15), EC 6.2.1.3
   ATP + CoA + Fatty acid (Iso-C15:0) ⇌ AMP + fa3coa,Iso-C15:0 CoA Isopentadecanoyl-CoA + Diphosphate  (cytosol)
   Genes: Acinetobacter_baumannii_6013113__.RAST.CDS.1514 or Acinetobacter_baumannii_6013113__.RAST.CDS.50 or Acinetobacter_baumannii_6013113__.RAST.CDS.3748
   MetaNetX MNXR27603

111. fatty-acid--CoA ligase (ISO16) (FACOALI16), EC 6.2.1.3
   ATP + CoA + Fatty acid (iso-C16:0) ⇌ AMP + fa6coa,Iso-C16:0 CoA Isohexadecanoyl-CoA + Diphosphate  (cytosol)
   Genes: Acinetobacter_baumannii_6013113__.RAST.CDS.3748 or Acinetobacter_baumannii_6013113__.RAST.CDS.50 or Acinetobacter_baumannii_6013113__.RAST.CDS.1514
   MetaNetX MNXR27604

112. fatty-acid--CoA ligase (ISO17) (FACOALI17), EC 6.2.1.3
   ATP + CoA + Fatty acid (Iso-C17:0) ⇌ AMP + fa11coa, Iso-C17:0 CoA Isoheptadecanoyl-CoA + Diphosphate  (cytosol)
   Genes: Acinetobacter_baumannii_6013113__.RAST.CDS.1514 or Acinetobacter_baumannii_6013113__.RAST.CDS.3748 or Acinetobacter_baumannii_6013113__.RAST.CDS.50
   MetaNetX MNXR27606

113. 3-hydroxyacyl-CoA dehydrogenase (acetoacetyl-CoA) (HACD1), EC 1.1.1.35
   Acetoacetyl-CoA + H+ + NADH ⇌ (S)-3-hydroxybutanoyl-CoA(4-) + NAD+  (cytosol)
   Genes: Acinetobacter_baumannii_6013113__.RAST.CDS.2796 and (Acinetobacter_baumannii_6013113__.RAST.CDS.895 or Acinetobacter_baumannii_6013113__.RAST.CDS.2682 or Acinetobacter_baumannii_6013113__.RAST.CDS.1314 or Acinetobacter_baumannii_6013113__.RAST.CDS.2796 or Acinetobacter_baumannii_6013113__.RAST.CDS.3727)
   MetaNetX MNXR2899

114. 3-hydroxyacyl-CoA dehydratase (3-hydroxybutanoyl-CoA) (ECOAH1), EC 4.2.1.17
   (S)-3-hydroxybutanoyl-CoA(4-) ⇌ crotonoyl-CoA(4-) + H2O  (cytosol)
   Genes: Acinetobacter_baumannii_6013113__.RAST.CDS.3109 or Acinetobacter_baumannii_6013113__.RAST.CDS.3722 or Acinetobacter_baumannii_6013113__.RAST.CDS.2412 or Acinetobacter_baumannii_6013113__.RAST.CDS.2257 or Acinetobacter_baumannii_6013113__.RAST.CDS.1034 or Acinetobacter_baumannii_6013113__.RAST.CDS.1314
   MetaNetX MNXR1863

115. 3-hydroxyacyl-CoA dehydrogenase (3-oxohexanoyl-CoA) (HACD2), EC 1.1.1.35
   3-Oxohexanoyl-CoA + H+ + NADH ⇌ (S)-3-Hydroxyhexanoyl-CoA + NAD+  (cytosol)
   Genes: (Acinetobacter_baumannii_6013113__.RAST.CDS.2796 or Acinetobacter_baumannii_6013113__.RAST.CDS.3727 or Acinetobacter_baumannii_6013113__.RAST.CDS.895 or Acinetobacter_baumannii_6013113__.RAST.CDS.2682 or Acinetobacter_baumannii_6013113__.RAST.CDS.1314) and Acinetobacter_baumannii_6013113__.RAST.CDS.2796
   MetaNetX MNXR2901

116. 3-hydroxyacyl-CoA dehydrogenase (3-oxooctanoyl-CoA) (HACD3), EC 1.1.1.35
   3-Oxooctanoyl-CoA + H+ + NADH ⇌ (S)-3-Hydroxyoctanoyl-CoA + NAD+  (cytosol)
   Genes: Acinetobacter_baumannii_6013113__.RAST.CDS.2796 and (Acinetobacter_baumannii_6013113__.RAST.CDS.2796 or Acinetobacter_baumannii_6013113__.RAST.CDS.3727 or Acinetobacter_baumannii_6013113__.RAST.CDS.895 or Acinetobacter_baumannii_6013113__.RAST.CDS.1314 or Acinetobacter_baumannii_6013113__.RAST.CDS.2682)
   MetaNetX MNXR2902

117. 3-hydroxyacyl-CoA dehydratase (3-hydroxyoctanoyl-CoA) (ECOAH3), EC 4.2.1.17
   (S)-3-Hydroxyoctanoyl-CoA ⇌ H2O + trans-Oct-2-enoyl-CoA  (cytosol)
   Genes: Acinetobacter_baumannii_6013113__.RAST.CDS.3109 or Acinetobacter_baumannii_6013113__.RAST.CDS.2412 or Acinetobacter_baumannii_6013113__.RAST.CDS.2257 or Acinetobacter_baumannii_6013113__.RAST.CDS.1034 or Acinetobacter_baumannii_6013113__.RAST.CDS.1314 or Acinetobacter_baumannii_6013113__.RAST.CDS.3722
   MetaNetX MNXR1867

118. acyl-CoA dehydrogenase (octanoyl-CoA), reversed (ACOAD3rev), EC 1.3.8.7, 1.3.8.8
   H+ + NADH + trans-Oct-2-enoyl-CoA → NAD+ + Octanoyl-CoA (n-C8:0CoA)  (cytosol)
   Genes: Acinetobacter_baumannii_6013113__.RAST.CDS.1389 or Acinetobacter_baumannii_6013113__.RAST.CDS.3850 or Acinetobacter_baumannii_6013113__.RAST.CDS.2264 or Acinetobacter_baumannii_6013113__.RAST.CDS.2729 or Acinetobacter_baumannii_6013113__.RAST.CDS.1629 or Acinetobacter_baumannii_6013113__.RAST.CDS.1812 or Acinetobacter_baumannii_6013113__.RAST.CDS.3795
   MetaNetX MNXR415

119. 3-hydroxyacyl-CoA dehydrogenase (3-oxodecanoyl-CoA) (HACD4), EC 1.1.1.35
   3-Oxodecanoyl-CoA + H+ + NADH ⇌ (S)-3-Hydroxydecanoyl-CoA + NAD+  (cytosol)
   Genes: (Acinetobacter_baumannii_6013113__.RAST.CDS.3727 or Acinetobacter_baumannii_6013113__.RAST.CDS.2796 or Acinetobacter_baumannii_6013113__.RAST.CDS.2682 or Acinetobacter_baumannii_6013113__.RAST.CDS.1314 or Acinetobacter_baumannii_6013113__.RAST.CDS.895) and Acinetobacter_baumannii_6013113__.RAST.CDS.2796
   MetaNetX MNXR2903

120. 3-hydroxyacyl-CoA dehydratase (3-hydroxydecanoyl-CoA) (ECOAH4), EC 4.2.1.17
   (S)-3-Hydroxydecanoyl-CoA ⇌ trans-Dec-2-enoyl-CoA + H2O  (cytosol)
   Genes: Acinetobacter_baumannii_6013113__.RAST.CDS.2412 or Acinetobacter_baumannii_6013113__.RAST.CDS.1034 or Acinetobacter_baumannii_6013113__.RAST.CDS.2257 or Acinetobacter_baumannii_6013113__.RAST.CDS.1314 or Acinetobacter_baumannii_6013113__.RAST.CDS.3722 or Acinetobacter_baumannii_6013113__.RAST.CDS.3109
   MetaNetX MNXR1868

121. acyl-CoA dehydrogenase (decanoyl-CoA), reversed (ACOAD4rev), EC 1.3.8.7, 1.3.8.8
   trans-Dec-2-enoyl-CoA + H+ + NADH → Decanoyl-CoA (n-C10:0CoA) + NAD+  (cytosol)
   Genes: Acinetobacter_baumannii_6013113__.RAST.CDS.3850 or Acinetobacter_baumannii_6013113__.RAST.CDS.1389 or Acinetobacter_baumannii_6013113__.RAST.CDS.2264 or Acinetobacter_baumannii_6013113__.RAST.CDS.1629 or Acinetobacter_baumannii_6013113__.RAST.CDS.2729 or Acinetobacter_baumannii_6013113__.RAST.CDS.1812 or Acinetobacter_baumannii_6013113__.RAST.CDS.3795
   MetaNetX MNXR417

122. 3-hydroxyacyl-CoA dehydrogenase (3-oxododecanoyl-CoA) (HACD5), EC 1.1.1.35
   3-Oxododecanoyl-CoA + H+ + NADH ⇌ (S)-3-Hydroxydodecanoyl-CoA + NAD+  (cytosol)
   Genes: Acinetobacter_baumannii_6013113__.RAST.CDS.2796 and (Acinetobacter_baumannii_6013113__.RAST.CDS.2796 or Acinetobacter_baumannii_6013113__.RAST.CDS.3727 or Acinetobacter_baumannii_6013113__.RAST.CDS.895 or Acinetobacter_baumannii_6013113__.RAST.CDS.1314 or Acinetobacter_baumannii_6013113__.RAST.CDS.2682)
   MetaNetX MNXR2904

123. 3-hydroxyacyl-CoA dehydratase (3-hydroxydodecanoyl-CoA) (ECOAH5), EC 4.2.1.17
   (S)-3-Hydroxydodecanoyl-CoA ⇌ trans-Dodec-2-enoyl-CoA + H2O  (cytosol)
   Genes: Acinetobacter_baumannii_6013113__.RAST.CDS.2412 or Acinetobacter_baumannii_6013113__.RAST.CDS.2257 or Acinetobacter_baumannii_6013113__.RAST.CDS.1034 or Acinetobacter_baumannii_6013113__.RAST.CDS.1314 or Acinetobacter_baumannii_6013113__.RAST.CDS.3722 or Acinetobacter_baumannii_6013113__.RAST.CDS.3109
   MetaNetX MNXR1869

124. acyl-CoA dehydrogenase (dodecanoyl-CoA), reversed (ACOAD5rev), EC 1.3.8.7, 1.3.8.8
   trans-Dodec-2-enoyl-CoA + H+ + NADH → Dodecanoyl-CoA (n-C12:0CoA) + NAD+  (cytosol)
   Genes: Acinetobacter_baumannii_6013113__.RAST.CDS.2729 or Acinetobacter_baumannii_6013113__.RAST.CDS.1629 or Acinetobacter_baumannii_6013113__.RAST.CDS.1812 or Acinetobacter_baumannii_6013113__.RAST.CDS.3795 or Acinetobacter_baumannii_6013113__.RAST.CDS.3850 or Acinetobacter_baumannii_6013113__.RAST.CDS.1389 or Acinetobacter_baumannii_6013113__.RAST.CDS.2264
   MetaNetX MNXR419

125. 3-hydroxyacyl-CoA dehydrogenase (3-oxotetradecanoyl-CoA) (HACD6), EC 1.1.1.35
   3-Oxotetradecanoyl-CoA + H+ + NADH ⇌ (S)-3-Hydroxytetradecanoyl-CoA + NAD+  (cytosol)
   Genes: (Acinetobacter_baumannii_6013113__.RAST.CDS.2796 or Acinetobacter_baumannii_6013113__.RAST.CDS.3727 or Acinetobacter_baumannii_6013113__.RAST.CDS.895 or Acinetobacter_baumannii_6013113__.RAST.CDS.1314 or Acinetobacter_baumannii_6013113__.RAST.CDS.2682) and Acinetobacter_baumannii_6013113__.RAST.CDS.2796
   MetaNetX MNXR2905

126. 3-hydroxyacyl-CoA dehydratase (3-hydroxytetradecanoyl-CoA) (ECOAH6), EC 4.2.1.17
   (S)-3-Hydroxytetradecanoyl-CoA ⇌ H2O + trans-Tetradec-2-enoyl-CoA  (cytosol)
   Genes: Acinetobacter_baumannii_6013113__.RAST.CDS.3109 or Acinetobacter_baumannii_6013113__.RAST.CDS.1314 or Acinetobacter_baumannii_6013113__.RAST.CDS.2257 or Acinetobacter_baumannii_6013113__.RAST.CDS.2412 or Acinetobacter_baumannii_6013113__.RAST.CDS.1034 or Acinetobacter_baumannii_6013113__.RAST.CDS.3722
   MetaNetX MNXR1870

127. acyl-CoA dehydrogenase (tetradecanoyl-CoA), reversed (ACOAD6rev), EC 1.3.8.7, 1.3.8.8
   H+ + NADH + trans-Tetradec-2-enoyl-CoA → NAD+ + Tetradecanoyl-CoA (n-C14:0CoA)  (cytosol)
   Genes: Acinetobacter_baumannii_6013113__.RAST.CDS.2264 or Acinetobacter_baumannii_6013113__.RAST.CDS.1389 or Acinetobacter_baumannii_6013113__.RAST.CDS.3850 or Acinetobacter_baumannii_6013113__.RAST.CDS.3795 or Acinetobacter_baumannii_6013113__.RAST.CDS.1812 or Acinetobacter_baumannii_6013113__.RAST.CDS.2729 or Acinetobacter_baumannii_6013113__.RAST.CDS.1629
   MetaNetX MNXR421

128. 3-hydroxyacyl-CoA dehydrogenase (3-oxohexadecanoyl-CoA) (HACD7), EC 1.1.1.35
   3-oxopalmitoyl-CoA(4-) + H+ + NADH ⇌ (S)-3-Hydroxyhexadecanoyl-CoA + NAD+  (cytosol)
   Genes: (Acinetobacter_baumannii_6013113__.RAST.CDS.3727 or Acinetobacter_baumannii_6013113__.RAST.CDS.2796 or Acinetobacter_baumannii_6013113__.RAST.CDS.2682 or Acinetobacter_baumannii_6013113__.RAST.CDS.1314 or Acinetobacter_baumannii_6013113__.RAST.CDS.895) and Acinetobacter_baumannii_6013113__.RAST.CDS.2796
   MetaNetX MNXR2906

129. 3-hydroxyacyl-CoA dehydratase (3-hydroxyhexadecanoyl-CoA) (ECOAH7), EC 4.2.1.17
   (S)-3-Hydroxyhexadecanoyl-CoA ⇌ H2O + trans-Hexadec-2-enoyl-CoA  (cytosol)
   Genes: Acinetobacter_baumannii_6013113__.RAST.CDS.3722 or Acinetobacter_baumannii_6013113__.RAST.CDS.1314 or Acinetobacter_baumannii_6013113__.RAST.CDS.1034 or Acinetobacter_baumannii_6013113__.RAST.CDS.2412 or Acinetobacter_baumannii_6013113__.RAST.CDS.2257 or Acinetobacter_baumannii_6013113__.RAST.CDS.3109
   MetaNetX MNXR1871

130. acyl-CoA dehydrogenase (hexadecanoyl-CoA), irreversible (ACOAD7i), EC 1.3.8.7, 1.3.8.8
   H+ + trans-Hexadec-2-enoyl-CoA + NADH → NAD+ + Palmitoyl-CoA (n-C16:0CoA)  (cytosol)
   Genes: Acinetobacter_baumannii_6013113__.RAST.CDS.2729 or Acinetobacter_baumannii_6013113__.RAST.CDS.1629 or Acinetobacter_baumannii_6013113__.RAST.CDS.1812 or Acinetobacter_baumannii_6013113__.RAST.CDS.3795 or Acinetobacter_baumannii_6013113__.RAST.CDS.1389 or Acinetobacter_baumannii_6013113__.RAST.CDS.3850 or Acinetobacter_baumannii_6013113__.RAST.CDS.2264
   MetaNetX MNXR423

131. 3-hydroxyadipyl-CoA dehydrogenase (NADH) (HADPCOADH3), EC 1.1.1.35
   (3S)-3-Hydroxyadipyl-CoA + NAD+ → H+ + NADH + 3-Oxoadipyl-CoA  (cytosol)
   Genes: (Acinetobacter_baumannii_6013113__.RAST.CDS.895 or Acinetobacter_baumannii_6013113__.RAST.CDS.1314 or Acinetobacter_baumannii_6013113__.RAST.CDS.2682 or Acinetobacter_baumannii_6013113__.RAST.CDS.2796 or Acinetobacter_baumannii_6013113__.RAST.CDS.3727) and Acinetobacter_baumannii_6013113__.RAST.CDS.2796
   MetaNetX MNXR60328